Lysine metabolism in Clostridium botulinum Ba4 str 657
Subsystem of AGORA2 Clostridium botulinum Ba4 str 657, a genome-scale metabolic model of Clostridium botulinum Ba4 str 657, version 2.01. It holds 11 reactions and 16 genes.

1. Lysine biosynthesis AAA pathway 2/AcetylCoA to Lysine (ACCOALYS2)
   N2-Acetyl-L-aminoadipyl-delta-phosphate + NADPH -> N2-Acetyl-L-aminoadipate semialdehyde + NADP+ + phosphate  (cytosol)
   Genes: CLJ_RS17905 or WP_003357473.1

2. N2-(D-1-carboxylethyl)-L-lysine:NADP+ oxidoreductase (L-lysine-forming) (CELYSOR)
   H2O + Lysopine + NADP+ <-> H+ + L-lysine + NADPH + Pyruvate  (cytosol)
   Genes: WP_012720502.1 or CLJ_RS18055

3. lysine decarboxylase (LYSDC), EC 4.1.1.18
   H+ + L-lysine -> 1,5-Diaminopentane + CO2  (cytosol)
   Genes: WP_003360141.1 or CLJ_RS17710

4. 4-hydroxy-tetrahydrodipicolinate synthase (4HTHDS)
   L-Aspartate 4-semialdehyde + Pyruvate <-> 4-hydroxy-tetrahydrodipicolinate + H2O + H+  (cytosol)
   Genes: 515621.3.3604.peg

5. 4-hydroxy-tetrahydrodipicolinate reductase (4HTHDR)
   4-hydroxy-tetrahydrodipicolinate + H+ + NADH <-> H2O + NAD+ + 2,3,4,5-Tetrahydrodipicolinate  (cytosol)
   Genes: 515621.3.1082.peg or 515621.3.3605.peg

6. L,L-diaminopimelate aminotransferase (irreversible) (26DAPLLATi)
   L-glutamate + H2O + H+ + 2,3,4,5-Tetrahydrodipicolinate -> LL-2,6-Diaminoheptanedioate + 2-Oxoglutarate  (cytosol)
   Genes: 515621.3.3607.peg

7. diaminopimelate epimerase (DAPE), EC 5.1.1.7
   LL-2,6-Diaminoheptanedioate <-> meso-2,6-Diaminoheptanedioate  (cytosol)
   Genes: CLJ_RS11595 or WP_012721154.1

8. diaminopimelate decarboxylase (DAPDC), EC 4.1.1.20
   meso-2,6-Diaminoheptanedioate + H+ -> CO2 + L-lysine  (cytosol)
   Genes: 515621.3.551_21.peg

9. Acetyl-L,L-diaminopimelate aminotransferase (ACEDIPIT), EC 2.6.1.-
   2-Oxoglutarate + N6-Acetyl-LL-2,6-diaminoheptanedioate <-> N Acetyl L 2 amino 6 oxopimelate + L-glutamate  (cytosol)
   Genes: 515621.3.1762.peg

10. N-acetyl-L,L-diaminopimelate deacetylase irreversible (DAPDAi)
   H2O + N6-Acetyl-LL-2,6-diaminoheptanedioate -> LL-2,6-Diaminoheptanedioate + Acetate  (cytosol)
   Genes: 515621.3.2324_17.peg

11. rxn01421 (r0396)
   2-oxoadipate(2-) + NAD+ + Ammonium <-> 2-aminomuconate(2-) + H2O + H+ + NADH  (cytosol)
   Genes: WP_003362557.1

Genes: 515621.3.3607.peg, 515621.3.1082.peg, 515621.3.3605.peg, 515621.3.3604.peg, CLJ_RS17905, WP_003357473.1, 515621.3.1762.peg, WP_012720502.1, CLJ_RS18055, 515621.3.2324_17.peg, 515621.3.551_21.peg, CLJ_RS11595, WP_012721154.1, WP_003360141.1, CLJ_RS17710, WP_003362557.1